One subsystem of Bacteroides stercoris ATCC 43183 (cgj-tang/MAMBO_MCMC_run), a genome-scale metabolic model of Bacteroides stercoris ATCC 43183: 22 reactions and 101 genes.
The model file names no subsystems; reactions are grouped by the subsystem or pathway that their identifiers have in BiGG, VMH, KEGG or MetaCyc, so a group may be only a fragment of its pathway.

- ATP + H2O => ADP + H+ + phosphate in the cytosol. DM atp(c), no gene assigned.
- => DNA replication in the cytosol. DNA replication, encoded by (0000000.0.peg.1041 and 0000000.0.peg.1267 and 0000000.0.peg.1272 and 0000000.0.peg.1281 and 0000000.0.peg.1372 and 0000000.0.peg.1374 and 0000000.0.peg.1536 and 0000000.0.peg.1862 and 0000000.0.peg.1986 and 0000000.0.peg.2220 and 0000000.0.peg.2279 and 0000000.0.peg.2455 and 0000000.0.peg.2659 and 0000000.0.peg.2847 and 0000000.0.peg.3000 and 0000000.0.peg.323 and 0000000.0.peg.353 and 0000000.0.peg.862 and 0000000.0.peg.924) or (0000000.0.peg.1041 and 0000000.0.peg.1267 and 0000000.0.peg.1272 and 0000000.0.peg.1281 and 0000000.0.peg.1536 and 0000000.0.peg.1862 and 0000000.0.peg.1986 and 0000000.0.peg.2220 and 0000000.0.peg.2279 and 0000000.0.peg.2455 and 0000000.0.peg.2847 and 0000000.0.peg.3000 and 0000000.0.peg.323 and 0000000.0.peg.3256 and 0000000.0.peg.353 and 0000000.0.peg.862).
- => Protein biosynthesis in the cytosol. Protein biosynthesis, encoded by 0000000.0.peg.1010 and 0000000.0.peg.1201 and 0000000.0.peg.1250 and 0000000.0.peg.1299 and 0000000.0.peg.1300 and 0000000.0.peg.1323 and 0000000.0.peg.1452 and 0000000.0.peg.1641 and 0000000.0.peg.1643 and 0000000.0.peg.1644 and 0000000.0.peg.1863 and 0000000.0.peg.1943 and 0000000.0.peg.1963 and 0000000.0.peg.2024 and 0000000.0.peg.2084 and 0000000.0.peg.2161 and 0000000.0.peg.218 and 0000000.0.peg.2221 and 0000000.0.peg.2355 and 0000000.0.peg.2400 and 0000000.0.peg.2402 and 0000000.0.peg.2403 and 0000000.0.peg.2404 and 0000000.0.peg.2405 and 0000000.0.peg.2409 and 0000000.0.peg.2410 and 0000000.0.peg.2411 and 0000000.0.peg.2412 and 0000000.0.peg.2413 and 0000000.0.peg.2414 and 0000000.0.peg.2415 and 0000000.0.peg.2416 and 0000000.0.peg.2417 and 0000000.0.peg.2418 and 0000000.0.peg.2419 and 0000000.0.peg.2420 and 0000000.0.peg.2421 and 0000000.0.peg.2422 and 0000000.0.peg.2423 and 0000000.0.peg.2424 and 0000000.0.peg.2425 and 0000000.0.peg.2426 and 0000000.0.peg.2427 and 0000000.0.peg.2428 and 0000000.0.peg.2429 and 0000000.0.peg.2431 and 0000000.0.peg.2432 and 0000000.0.peg.2436 and 0000000.0.peg.2437 and 0000000.0.peg.2438 and 0000000.0.peg.2445 and 0000000.0.peg.2450 and 0000000.0.peg.2829 and 0000000.0.peg.2863 and 0000000.0.peg.2864 and 0000000.0.peg.2865 and 0000000.0.peg.2974 and 0000000.0.peg.3083 and 0000000.0.peg.3135 and 0000000.0.peg.3136 and 0000000.0.peg.3137 and 0000000.0.peg.3230 and 0000000.0.peg.3375 and 0000000.0.peg.3376 and 0000000.0.peg.3377 and 0000000.0.peg.3380 and 0000000.0.peg.3389 and 0000000.0.peg.3410 and 0000000.0.peg.382 and 0000000.0.peg.525 and 0000000.0.peg.683 and 0000000.0.peg.718.
- => RNA transcription in the cytosol. RNA transcription, encoded by 0000000.0.peg.1271 and 0000000.0.peg.2027 and 0000000.0.peg.2166 and 0000000.0.peg.2196 and 0000000.0.peg.2401 and 0000000.0.peg.2434 and 0000000.0.peg.2435 and 0000000.0.peg.2739 and 0000000.0.peg.836.
Boundary reactions, cytosol, leaves the system: 4-Hydroxy-benzyl alcohol; S-Adenosyl-4-methylthio-2-oxobutanoate; Biotin; 5-Deoxyadenosine; KDO(2)-lipid IV(A) with laurate; Protoheme; teichuronic acid (GlcA + GalNac, 45 repeating unit).
Boundary reactions, cytosol, both ways: 4,5-dihydroxy-2,3-pentanedione; 5,6-Dimethylbenzimidazole; Sulfur.
Boundary reactions, extracellular, leaves the system: Tyr-194 of apo-glycogenin protein (primer for glycogen synthesis); glycogen, structure 2 (glycogenin-1,6-{7[1,4-Glc], 4[1,4-Glc]}); glycogen, structure 4 (glycogenin-1,6-{2[1,4-Glc], [1,4-Glc]}); glycogen, structure 5 (glycogenin-2[1,4-Glc]); Isocaproate; Isovalerate, 3-Methylbutanoate; Lead; starch, structure 2 (1,6-{2[1,4-Glc], [1,4-Glc]}).

Subsystem: Exchange/demand reaction